Reactions with no subsystem in Corynebacterium ureicelerivorans
Subsystem of Corynebacterium_ureicelerivorans (opencobra/cobratoolbox), a genome-scale metabolic model of Corynebacterium ureicelerivorans. It holds 9 reactions and 12 genes.

reaction | equation | compartment | EC | gene rule | PMID
ATPS4: ATP synthase (four protons for one ATP) | ADP [cytosol] + 4 H+ [extracellular space] + phosphate [cytosol] → ATP [cytosol] + H2O [cytosol] + 3 H+ [cytosol] | several | - | g.244935.CDS.695 and g.244935.CDS.708 and g.244935.CDS.493 and g.244935.CDS.335 and g.244935.CDS.87 and unknown gene and g.244935.CDS.786 and unknown genes | -
CYTBD: cytochrome oxidase bd (ubiquinol-8: 2 protons) | 2 H+ [cytosol] + 0.5 O2 [cytosol] + Ubiquinol-8 [cytosol] → H2O [cytosol] + 2 H+ [extracellular space] + Ubiquinone-8 [cytosol] | several | - | (g.244935.CDS.1953 and unknown genes and g.244935.CDS.621 and unknown genes and g.244935.CDS.1255 and g.244935.CDS.1154 and unknown gene) | -
FRDOr: ferredoxin oxidoreductase | Reduced ferredoxin + NADP+ ⇌ Oxidized ferredoxin + H+ + NADPH | cytosol | - | g.244935.CDS.1781 | -
HYD1: hydrogenase (ubiquinone-8: 2 protons) | Hydrogen [cytosol] + 2 H+ [cytosol] + Ubiquinone-8 [cytosol] → 2 H+ [extracellular space] + Ubiquinol-8 [cytosol] | several | - | unknown genes and g.244935.CDS.1953 and unknown genes | -
NADH5: NADH dehydrogenase (ubiquinone-8 ) | H+ + NADH + Ubiquinone-8 → NAD+ + Ubiquinol-8 | cytosol | - | g.244935.CDS.1225 | -
NADH9: NADH dehydrogenase (demethylmenaquinone-8 & 0 protons) | 2-Demethylmenaquinone 8 + H+ + NADH → 2-Demethylmenaquinol 8 + NAD+ | cytosol | - | g.244935.CDS.1225 | -
CYTBD2: cytochrome oxidase bd (menaquinol-8: 2 protons) | 2 H+ [cytosol] + Menaquinol 8 [cytosol] + 0.5 O2 [cytosol] → H2O [cytosol] + 2 H+ [extracellular space] + Menaquinone 8 [cytosol] | several | - | g.244935.CDS.1154 or g.244935.CDS.1953 or g.244935.CDS.1255 or g.244935.CDS.621 | -
NADH10: NADH dehydrogenase (menaquinone-8 & 0 protons) | H+ + Menaquinone 8 + NADH → Menaquinol 8 + NAD+ | cytosol | - | g.244935.CDS.1225 | -
biomass471 | 0.0030965 10-Formyltetrahydrofolate + 0.0030965 2-Demethylmenaquinone 8 + 0.0030965 5-Methyltetrahydrofolate + 0.0030965 acyl carrier protein + 0.025011 Peptidoglycan polymer (n subunits) + 0.0030965 Adenosylcobalamin + 0.42793 L-alanine + 0.0030965 S-Adenosyl-L-methionine + 0.2467 L-argininium(1+) + 0.20083 L-asparagine + 0.20083 L-aspartate(1-) + 40.1102 ATP + 0.0030965 calcium(2+) + 0.0030965 Chloride + 0.010648 cardiolipin (tetraoctadecanoyl, n-C18:0) + 0.010648 cardiolipin (14-methyl-hexadecanoyl, anteiso-C17) + 0.010648 cardiolipin (15-methyl-hexadecanoyl, iso-C17) + 0.0030965 CoA + 0.0030965 Co2+ + 0.025011 core oligosaccharide lipid A + 0.084104 CTP + 0.0030965 Cu2+ + 0.076146 L-cysteine + 0.011211 dATP + 0.020825 dCTP + 0.020825 dGTP + DNA replication + 0.011211 dTTP + 0.0030965 FAD + 0.0030965 Fe2+ + 0.0030965 Fe3+ + 0.21909 L-glutamine + 0.21909 L-glutamate(1-) + 0.50987 Glycine + 0.0030965 Reduced glutathione + 0.13541 GTP + 35.5403 H2O + 0.079264 L-histidine + 0.2418 L-isoleucine + 0.0030965 potassium + 0.37539 L-leucine + 0.28544 L-lysinium(1+) + 0.1278 L-methionine + 0.0030965 magnesium + 0.0030965 Mn2+ + 0.0030965 Menaquinone 8 + 0.0030965 NAD+ + 0.0030965 NADP+ + 0.010648 phosphatidylethanolamine (dioctadecanoyl, n-C18:0) + 0.010648 Phosphatidylethanolamine (14-methyl-hexadecanoyl, anteiso-C17) + 0.010648 Phosphatidylethanolamine (15-methyl-hexadecanoyl, iso-C17) + 0.010648 Phosphatidylglycerol (dioctadecanoyl, n-C18:0) + 0.010648 Phosphatidylglycerol (14-methyl-hexadecanoyl, anteiso-C17) + 0.010648 Phosphatidylglycerol (15-methyl-hexadecanoyl, iso-C17) + 0.15452 L-phenylalanine + 0.0030965 Protoheme + 0.18435 L-proline + Protein biosynthesis + 0.0030965 Putrescine + 0.0030965 Pyridoxal 5-phosphate + 0.0030965 Ubiquinone-8 + 0.0030965 Riboflavin + RNA transcription + 0.17946 L-serine + 0.0030965 Siroheme + 0.0030965 sulfate + 0.0030965 Spermidine + 0.0030965 5,6,7,8-Tetrahydrofolate + 0.0030965 Thiamine diphosphate + 0.21107 L-threonine + 0.047202 L-tryptophan + 0.12068 L-tyrosine + 0.025011 Undecaprenyl diphosphate + 0.090832 UTP + 0.35223 L-valine + 0.0030965 Zinc → 0.025011 Peptidoglycan polymer (n-1 subunits) + 40 ADP + 0.0030965 apoprotein + Produced biomass + 0.0030965 Cobinamide + 0.0030965 5,6-Dimethylbenzimidazole + 40 H+ + 39.9969 phosphate + 0.48459 Diphosphate | cytosol | - | - | -